gamma-hexachlorocyclohexane degradation in an organism or community that the file does not name
Subsystem of BH (cumbof/muODE), a genome-scale metabolic model of an organism or community that the file does not name. It holds 3 reactions and 1 gene.

reaction | equation | compartment | EC | gene rule | PMID
rxn02141_c0: 3-oxoadipate:NAD+ oxidoreductase | H+ + NADH + Maleylacetate → NAD + 3-Oxoadipate | cytosol | 1.3.1.32 | CP136423_1_3212 | -
rxn02142_c0: 3-oxoadipate:NADP+ oxidoreductase | H+ + NADPH + Maleylacetate → NADP + 3-Oxoadipate | cytosol | 1.3.1.32 | CP136423_1_3212 | -
rxn16086_c0: maleylacetate reductase | H+ + NADH + 5-Methylmaleylacetate → NAD + 2-Methyl-3-oxoadipate | cytosol | 1.3.1.32 | CP136423_1_3212 | -